A KEGG organism pathway
Organism: Alcanivorax sp. NBRC 101098 (Prokaryotes > Bacteria > other Gammaproteobacteria > Alcanivorax)
Projected from a reference pathway through KEGG orthologs, so not all of it need apply to this organism.

Genes:
  AS19_13820: protein-glutamate methylesterase [K03412; EC 3.1.1.61, 3.5.1.44]
  AS19_13800: chemotaxis protein methyltransferase [K00575; EC 2.1.1.80]

Name of this pathway: Bacterial chemotaxis - Alcanivorax sp. NBRC 101098
KEGG pathway aln02030
Class: Cellular Processes > Cell motility
